One subsystem of 888828.3 (emmamglass/ProbioticsAndWomensHealth), a genome-scale metabolic model of Haemophilus parainfluenzae ATCC 33392: 3 reactions and 5 genes.
The model file names no subsystems; reactions are grouped by the subsystem or pathway that their identifiers have in BiGG, VMH, KEGG or MetaCyc, so a group may be only a fragment of its pathway.
The model names genes by KEGG entries, such as hpr:PARA_16010. These are probably homologs, not this organism's own genes.

1. Benzoyl phosphate phosphohydrolase, EC 3.6.1.7
   Benzoyl phosphate + H2O => Benzoate + Phosphate + H+  (cytosol)
   Genes: hpr:PARA_16010 or pecq:AD017_30410

2. Acylamide aminohydrolase, EC 3.5.1.4
   Benzamide + H2O => NH3 + Benzoate  (cytosol)
   Genes: lagg:B0E33_10030

3. vanillin:NAD oxidoreductase, EC 1.2.1.67
   Vanillin + H2O + NAD <=> Vanillate + NADH + 2 H+  (cytosol)
   Genes: phr:C6569_00880 or pstg:E8M01_18255

Subsystem: Aminobenzoate degradation